One subsystem of AGORA 1.03 Providencia alcalifaciens DSM 30120, a genome-scale metabolic model of Providencia alcalifaciens DSM 30120: 25 reactions and 29 genes.

reaction | equation | compartment | EC | gene rule | PMID
Aconitase | Citrate ⇌ Isocitrate | cytosol | 4.2.1.3 | 520999.6.peg.2585 or 520999.6.peg.968 | -
aconitase (half-reaction B, Isocitrate hydro-lyase) | cis-Aconitate + H2O ⇌ Isocitrate | cytosol | 4.2.1.3 | 520999.6.peg.2585 and 520999.6.peg.968 | -
Isocitrate Dehydrogenase (NADP) | Isocitrate + NADP+ → 2-Oxoglutarate + CO2 + NADPH | cytosol | - | 520999.6.peg.1845 or 520999.6.peg.3618 | -
2-oxoglutarate dehydrogenase | 2-Oxoglutarate + H+ + Thiamine diphosphate → 3-Carboxy-1-hydroxypropyl-ThPP + CO2 | cytosol | - | 520999.6.peg.3238 | -
3-Carboxy-1-hydroxypropyl-ThPP:lipoamide | 3-Carboxy-1-hydroxypropyl-ThPP + lipoamide ⇌ S-Succinyldihydrolipoamide + Thiamine diphosphate | cytosol | - | 520999.6.peg.3238 | -
Isocitrate lyase | Isocitrate → glyoxylate + Succinate | cytosol | 4.1.3.1 | 520999.6.peg.1483 | -
succinate dehydrogenase | FAD + Succinate ⇌ FADH2 + Fumarate | cytosol | 1.3.5.1 | 520999.6.peg.1869 and 520999.6.peg.1870 and 520999.6.peg.1871 and 520999.6.peg.1872 and 520999.6.peg.3239 and 520999.6.peg.3240 and 520999.6.peg.3241 and 520999.6.peg.3242 | -
fumarate reductase | Fumarate + Menaquinol 8 → Menaquinone 8 + Succinate | cytosol | - | 520999.6.peg.1869 and 520999.6.peg.1870 and 520999.6.peg.1871 and 520999.6.peg.1872 and 520999.6.peg.3239 and 520999.6.peg.3240 and 520999.6.peg.3241 and 520999.6.peg.3242 | -
Malate dehydrogenase (menaquinone 8 as acceptor) | (S)-malate(2-) + Menaquinone 8 → Menaquinol 8 + Oxaloacetate | cytosol | - | 520999.6.peg.927 | -
Malate Dehydrogenase | (S)-malate(2-) + NAD+ ⇌ H+ + NADH + Oxaloacetate | cytosol | 1.1.1.299, 1.1.1.37 | 520999.6.peg.946 | -
Oxaloacetate synthase, reversible | Citrate + CoA + H+ ⇌ Acetyl-CoA + H2O + Oxaloacetate | cytosol | - | 520999.6.peg.3243 | -
phosphoenolpyruvate carboxykinase | ATP + Oxaloacetate → ADP + CO2 + Phosphoenolpyruvate | cytosol | 4.1.1.49 | 520999.6.peg.439 | -
succinate dehydrogenase (irreversible) (menaquinone8) | Menaquinone 8 + Succinate → Fumarate + Menaquinol 8 | cytosol | - | (520999.6.peg.1869 and 520999.6.peg.1870 and 520999.6.peg.1871 and 520999.6.peg.1872) or (520999.6.peg.3239 and 520999.6.peg.3240 and 520999.6.peg.3241 and 520999.6.peg.3242) | -
fumarate reductase | 2-Demethylmenaquinol 8 + Fumarate → 2-Demethylmenaquinone 8 + Succinate | cytosol | 1.3.99.1 | 520999.6.peg.1869 and 520999.6.peg.1870 and 520999.6.peg.1871 and 520999.6.peg.1872 and 520999.6.peg.3239 and 520999.6.peg.3240 and 520999.6.peg.3241 and 520999.6.peg.3242 | -
succinate dehydrogenase (irreversible) | Ubiquinone-8 + Succinate → Fumarate + Ubiquinol-8 | cytosol | - | (520999.6.peg.1869 and 520999.6.peg.1870 and 520999.6.peg.1871 and 520999.6.peg.1872) or (520999.6.peg.3239 and 520999.6.peg.3240 and 520999.6.peg.3241 and 520999.6.peg.3242) | -
fumarate reductase | Fumarate + Ubiquinol-8 → Ubiquinone-8 + Succinate | cytosol | - | - | -
succinyl-CoA synthetase (ADP-forming) | ATP + CoA + Succinate ⇌ ADP + phosphate + Succinyl-CoA | cytosol | 6.2.1.5 | 520999.6.peg.3235 and 520999.6.peg.3236 | -
succinyl-CoA:enzyme N6-(dihydrolipoyl)lysine S-succinyltransferase, irreversible | dihydrolipoamide + Succinyl-CoA → S-Succinyldihydrolipoamide + CoA | cytosol | - | 520999.6.peg.3237 | -
Fumarase | Fumarate + H2O ⇌ (S)-malate(2-) | cytosol | 4.2.1.2 | 520999.6.peg.1345 or 520999.6.peg.1382 or 520999.6.peg.2609 | -
(S)-Malate:FAD oxidoreductase, irreversible | FAD + (S)-malate(2-) → FADH2 + Oxaloacetate | cytosol | - | 520999.6.peg.927 | -
Malate dehydrogenase (ubiquinone 8 as acceptor) | (S)-malate(2-) + Ubiquinone-8 → Oxaloacetate + Ubiquinol-8 | cytosol | - | 520999.6.peg.927 | -
malic enzyme (NAD) | (S)-malate(2-) + NAD+ → CO2 + NADH + pyruvate | cytosol | 1.1.1.38, 1.1.1.39 | 520999.6.peg.1346 or 520999.6.peg.2946 | -
aconitase (half-reaction A, Citrate hydro-lyase) | Citrate ⇌ cis-Aconitate + H2O | cytosol | 4.2.1.3 | 520999.6.peg.2585 and 520999.6.peg.968 | -
Citrate Lyase | Citrate → acetate + Oxaloacetate | cytosol | 4.1.3.6 | 520999.6.peg.556 and 520999.6.peg.557 and 520999.6.peg.558 | -
succinate dehyrdogenase | FADH2 + Ubiquinone-8 ⇌ FAD + Ubiquinol-8 | cytosol | - | 520999.6.peg.1871 and 520999.6.peg.1872 and 520999.6.peg.3239 and 520999.6.peg.3240 and 520999.6.peg.3241 and 520999.6.peg.3242 | -

Genes: 520999.6.peg.3238, 520999.6.peg.2585, 520999.6.peg.968, 520999.6.peg.556, 520999.6.peg.557, 520999.6.peg.558, 520999.6.peg.1869, 520999.6.peg.1870, 520999.6.peg.1871, 520999.6.peg.1872, 520999.6.peg.3239, 520999.6.peg.3240, 520999.6.peg.3241, 520999.6.peg.3242, 520999.6.peg.1345, 520999.6.peg.1382, 520999.6.peg.2609, 520999.6.peg.1845, 520999.6.peg.3618, 520999.6.peg.1483, 520999.6.peg.927, 520999.6.peg.946, 520999.6.peg.1346, 520999.6.peg.2946, 520999.6.peg.3243, 520999.6.peg.439, 520999.6.peg.3235, 520999.6.peg.3236, 520999.6.peg.3237

Subsystem: Citric acid cycle